A KEGG organism pathway
Organism: Novosphingobium decolorationis (Prokaryotes > Bacteria > Alphaproteobacteria > Novosphingobium)
Derived from the reference map by orthology, which does not show that the pathway is active here.
Only part of this genome's gene assignments is listed here.

[Reaction sequence 1]
Step 1: Catechol => cis,cis-Muconate. Catechol + Oxygen <=> cis,cis-Muconate (R00817, EC 1.13.11.1). Catalysed by catechol 1,2-dioxygenase: HT578_08810.
Step 2: cis,cis-Muconate <=> (S)-5-Oxo-2,5-dihydrofuran-2-acetate (R06989, EC 5.5.1.1). Catalysed by muconate cycloisomerase: HT578_08820.
Step 3: (S)-5-Oxo-2,5-dihydrofuran-2-acetate <=> 2-Oxo-2,3-dihydrofuran-5-acetate (R06990, EC 5.3.3.4). Catalysed by muconolactone D-isomerase: catC (HT578_08815).
Step 4: 2-Oxo-2,3-dihydrofuran-5-acetate => 3-Oxoadipate. 2-Oxo-2,3-dihydrofuran-5-acetate + H2O <=> 3-Oxoadipate (R02991, EC 3.1.1.24). Catalysed by 3-oxoadipate enol-lactonase / 4-carboxymuconolactone decarboxylase: pcaD (HT578_08780).

[Reaction sequence 2]
Step 1: Benzoate => (1R,6S)-1,6-Dihydroxycyclohexa-2,4-diene-1-carboxylate. Benzoate + NADH + H+ + Oxygen <=> (1R,6S)-1,6-Dihydroxycyclohexa-2,4-diene-1-carboxylate + NAD+ (R05621, EC 1.14.12.10). Catalysed by benzoate/toluate 1,2-dioxygenase subunit alpha: HT578_08805; benzoate/toluate 1,2-dioxygenase subunit beta: benB (HT578_08800).
Step 2: (1R,6S)-1,6-Dihydroxycyclohexa-2,4-diene-1-carboxylate => Catechol. (1R,6S)-1,6-Dihydroxycyclohexa-2,4-diene-1-carboxylate + NAD+ <=> Catechol + NADH + CO2 + H+ (R00813, EC 1.3.1.25). Catalysed by dihydroxycyclohexadiene carboxylate dehydrogenase: HT578_08795.
Step 3: New starting compound: Toluate => cis-1,2-Dihydroxy-4-methylcyclohexa-3,5-diene-1-carboxylate. Toluate + Oxygen + NADH + H+ <=> cis-1,2-Dihydroxy-4-methylcyclohexa-3,5-diene-1-carboxylate + NAD+ (R05290, EC 1.14.12.-). Catalysed by benzoate/toluate 1,2-dioxygenase subunit alpha: HT578_08805; benzoate/toluate 1,2-dioxygenase subunit beta: benB.
Step 4: cis-1,2-Dihydroxy-4-methylcyclohexa-3,5-diene-1-carboxylate => 4-Methylcatechol. cis-1,2-Dihydroxy-4-methylcyclohexa-3,5-diene-1-carboxylate + NAD+ <=> 4-Methylcatechol + CO2 + NADH + H+ (R05292, EC 1.3.1.67). Catalysed by dihydroxycyclohexadiene carboxylate dehydrogenase: HT578_08795.
Step 5: New starting compound: o-Toluate => 1,2-Dihydroxy-6-methylcyclohexa-3,5-dienecarboxylate. o-Toluate + Oxygen + NADH + H+ <=> 1,2-Dihydroxy-6-methylcyclohexa-3,5-dienecarboxylate + NAD+ (R05428, EC 1.14.12.-). Catalysed by benzoate/toluate 1,2-dioxygenase subunit alpha: HT578_08805; benzoate/toluate 1,2-dioxygenase subunit beta: benB.
Step 6: 1,2-Dihydroxy-6-methylcyclohexa-3,5-dienecarboxylate => 2,3-Dihydroxytoluene. 1,2-Dihydroxy-6-methylcyclohexa-3,5-dienecarboxylate + NAD+ <=> 2,3-Dihydroxytoluene + NADH + CO2 + H+ (R05314, EC 1.3.1.68). Catalysed by dihydroxycyclohexadiene carboxylate dehydrogenase: HT578_08795.
Step 7: New starting compound: m-Methylbenzoate => 1,6-Dihydroxy-5-methylcyclohexa-2,4-dienecarboxylate. m-Methylbenzoate + NADH + Oxygen + H+ <=> 1,6-Dihydroxy-5-methylcyclohexa-2,4-dienecarboxylate + NAD+ (R05665, EC 1.14.12.-). Catalysed by benzoate/toluate 1,2-dioxygenase subunit alpha: HT578_08805; benzoate/toluate 1,2-dioxygenase subunit beta: benB.
Step 8: 1,6-Dihydroxy-5-methylcyclohexa-2,4-dienecarboxylate => 2,3-Dihydroxytoluene. 1,6-Dihydroxy-5-methylcyclohexa-2,4-dienecarboxylate + NAD+ <=> 2,3-Dihydroxytoluene + CO2 + NADH + H+ (R05309, EC 1.3.1.-). Catalysed by dihydroxycyclohexadiene carboxylate dehydrogenase: HT578_08795.

[Reaction sequence 3]
Step 1: Phthalate => cis-4,5-Dihydroxycyclohexa-1(6),2-diene-1,2-dicarboxylate. Phthalate + Oxygen + NADH + H+ <=> cis-4,5-Dihydroxycyclohexa-1(6),2-diene-1,2-dicarboxylate + NAD+ (R03630, EC 1.14.12.7). Catalysed by phthalate 4,5-dioxygenase: HT578_08880.
Step 2: cis-4,5-Dihydroxycyclohexa-1(6),2-diene-1,2-dicarboxylate => 4,5-Dihydroxyphthalate. cis-4,5-Dihydroxycyclohexa-1(6),2-diene-1,2-dicarboxylate + NAD+ <=> 4,5-Dihydroxyphthalate + NADH + H+ (R05275, EC 1.3.1.64). Catalysed by phthalate 4,5-cis-dihydrodiol dehydrogenase: HT578_08885.
Step 3: 4,5-Dihydroxyphthalate => 3,4-Dihydroxybenzoate. 4,5-Dihydroxyphthalate <=> 3,4-Dihydroxybenzoate + CO2 (R01635, EC 4.1.1.55). Catalysed by 4,5-dihydroxyphthalate decarboxylase: HT578_08890.

[Further reactions]
* 2-Hydroxymuconate <=> gamma-Oxalocrotonate (R03966, EC 5.3.2.6). Catalysed by 4-oxalocrotonate tautomerase: HT578_19585.
* 2-Hydroxy-2,4-pentadienoate => 4-Hydroxy-2-oxopentanoate. 2-Hydroxy-2,4-pentadienoate + H2O <=> 4-Hydroxy-2-oxopentanoate (R02601, EC 4.2.1.80). Catalysed by 2-keto-4-pentenoate hydratase: HT578_14550.
* 2-Hydroxy-5-methyl-cis,cis-muconate <=> 2-Oxo-5-methyl-cis-muconate (R05389, EC 5.3.2.6). Catalysed by 4-oxalocrotonate tautomerase: HT578_19585.
* trans-Cinnamate => cis-3-(3-Carboxyethenyl)-3,5-cyclohexadiene-1,2-diol. trans-Cinnamate + Oxygen + NADH + H+ <=> cis-3-(3-Carboxyethenyl)-3,5-cyclohexadiene-1,2-diol + NAD+ (R06783, EC 1.14.12.19). Catalysed by 3-phenylpropionate/trans-cinnamate dioxygenase ferredoxin reductase component: HT578_08770, HT578_08865, HT578_13925.
* 4-Methylbenzyl alcohol => p-Tolualdehyde. 4-Methylbenzyl alcohol + NAD+ <=> p-Tolualdehyde + NADH + H+ (R05282, EC 1.1.1.90). Catalysed by aryl-alcohol dehydrogenase: HT578_01840, HT578_07745.
* 2-Methylbenzyl alcohol => 2-Methylbenzaldehyde. 2-Methylbenzyl alcohol + NAD+ <=> 2-Methylbenzaldehyde + NADH + H+ (R05348, EC 1.1.1.90). Catalysed by aryl-alcohol dehydrogenase: HT578_01840, HT578_07745.
* 3-Methylbenzyl alcohol => 3-Methylbenzaldehyde. 3-Methylbenzyl alcohol + NAD+ <=> 3-Methylbenzaldehyde + NADH + H+ (R05347, EC 1.1.1.90). Catalysed by aryl-alcohol dehydrogenase: HT578_01840, HT578_07745.
* 2-Hydroxy-5-carboxymethylmuconate semialdehyde => 5-Carboxymethyl-2-hydroxymuconate. 2-Hydroxy-5-carboxymethylmuconate semialdehyde + NAD+ + H2O <=> 5-Carboxymethyl-2-hydroxymuconate + NADH + H+ (R04418, EC 1.1.1.312, 1.2.1.60). Catalysed by 5-carboxymethyl-2-hydroxymuconic-semialdehyde dehydrogenase: HT578_09315; 2-hydroxy-4-carboxymuconate semialdehyde hemiacetal dehydrogenase: HT578_08925, HT578_09615.
* Benzyl alcohol => Benzaldehyde. Benzyl alcohol + NAD+ <=> Benzaldehyde + NADH + H+ (R01763, EC 1.1.1.90). Catalysed by aryl-alcohol dehydrogenase: HT578_01840, HT578_07745.
* 2-Hydroxycyclohexane-1-carbonyl-CoA => 2-Oxocyclohexane-1-carbonyl-CoA. 2-Hydroxycyclohexane-1-carbonyl-CoA + NAD+ <=> 2-Oxocyclohexane-1-carbonyl-CoA + NADH + H+ (R05582, EC 1.1.1.-). Catalysed by 2-hydroxycyclohexanecarboxyl-CoA dehydrogenase: HT578_14155.
* 4-Methylcatechol => 3-Methyl-cis,cis-hexadienedioate. 4-Methylcatechol + Oxygen <=> 3-Methyl-cis,cis-hexadienedioate (R05299, EC 1.13.11.1). Catalysed by catechol 1,2-dioxygenase: HT578_08810.
* 3-Methyl-cis,cis-hexadienedioate <=> 3-Methylmuconolactone (R09229, EC 5.5.1.1). Catalysed by muconate cycloisomerase: HT578_08820.
* Toluate => cis-1,2-Dihydroxy-4-methylcyclohexa-3,5-diene-1-carboxylate. Toluate + Oxygen + NADPH + H+ <=> cis-1,2-Dihydroxy-4-methylcyclohexa-3,5-diene-1-carboxylate + NADP+ (R05291, EC 1.14.12.-). Catalysed by benzoate/toluate 1,2-dioxygenase subunit alpha: HT578_08805; benzoate/toluate 1,2-dioxygenase subunit beta: benB.
* cis-1,2-Dihydroxy-4-methylcyclohexa-3,5-diene-1-carboxylate => 4-Methylcatechol. cis-1,2-Dihydroxy-4-methylcyclohexa-3,5-diene-1-carboxylate + NADP+ <=> 4-Methylcatechol + CO2 + NADPH + H+ (R05293, EC 1.3.1.67). Catalysed by dihydroxycyclohexadiene carboxylate dehydrogenase: HT578_08795.
* 2-Carboxy-2,5-dihydro-5-oxofuran-2-acetate => 2-Oxo-2,3-dihydrofuran-5-acetate. 2-Carboxy-2,5-dihydro-5-oxofuran-2-acetate <=> 2-Oxo-2,3-dihydrofuran-5-acetate + CO2 (R03470, EC 4.1.1.44). Catalysed by 4-carboxymuconolactone decarboxylase: HT578_14090, HT578_19580; 3-oxoadipate enol-lactonase / 4-carboxymuconolactone decarboxylase: pcaD.
* 4-Hydroxybenzoate => 3,4-Dihydroxybenzoate. 4-Hydroxybenzoate + Oxygen + NADPH + H+ <=> 3,4-Dihydroxybenzoate + NADP+ + H2O (R01298, EC 1.14.13.2). Catalysed by p-hydroxybenzoate 3-monooxygenase: pobA (HT578_09835).
* Benzoate => (1R,6S)-1,6-Dihydroxycyclohexa-2,4-diene-1-carboxylate. Benzoate + NADPH + H+ + Oxygen <=> (1R,6S)-1,6-Dihydroxycyclohexa-2,4-diene-1-carboxylate + NADP+ (R05622, EC 1.14.12.10). Catalysed by benzoate/toluate 1,2-dioxygenase subunit alpha: HT578_08805; benzoate/toluate 1,2-dioxygenase subunit beta: benB.
* 2-Hydroxy-5-carboxymethylmuconate semialdehyde => 5-Carboxymethyl-2-hydroxymuconate. 2-Hydroxy-5-carboxymethylmuconate semialdehyde + NADP+ + H2O <=> 5-Carboxymethyl-2-hydroxymuconate + NADPH + H+ (R04419, EC 1.1.1.312). Catalysed by 2-hydroxy-4-carboxymuconate semialdehyde hemiacetal dehydrogenase: HT578_08925, HT578_09615.
* Phenylpropanoate => cis-3-(Carboxy-ethyl)-3,5-cyclo-hexadiene-1,2-diol. Phenylpropanoate + Oxygen + NADH + H+ <=> cis-3-(Carboxy-ethyl)-3,5-cyclo-hexadiene-1,2-diol + NAD+ (R06782, EC 1.14.12.19). Catalysed by 3-phenylpropionate/trans-cinnamate dioxygenase ferredoxin reductase component: HT578_08770, HT578_08865, HT578_13925.
* 1-Hydroxymethylnaphthalene => 1-Naphthaldehyde. 1-Hydroxymethylnaphthalene + NAD+ <=> 1-Naphthaldehyde + NADH + H+ (R06917, EC 1.1.1.1). Catalysed by S-(hydroxymethyl)glutathione dehydrogenase / alcohol dehydrogenase: HT578_00675, HT578_09125; alcohol dehydrogenase, propanol-preferring: adhP (HT578_10210), HT578_21290, adhP (HT578_21500).
* (2-Naphthyl)methanol => 2-Naphthaldehyde. (2-Naphthyl)methanol + NAD+ <=> 2-Naphthaldehyde + NADH + H+ (R06927, EC 1.1.1.1). Catalysed by S-(hydroxymethyl)glutathione dehydrogenase / alcohol dehydrogenase: HT578_00675, HT578_09125; alcohol dehydrogenase, propanol-preferring: adhP, HT578_21290.
* 2-Fluorobenzoate => 6-Fluorocyclohexadiene-cis,cis-1,2-diol-1-carboxylate. 2-Fluorobenzoate + NADH + H+ + Oxygen <=> 6-Fluorocyclohexadiene-cis,cis-1,2-diol-1-carboxylate + NAD+ (R08101, EC 1.14.12.10). Catalysed by benzoate/toluate 1,2-dioxygenase subunit alpha: HT578_08805; benzoate/toluate 1,2-dioxygenase subunit beta: benB.
* 3-Fluorobenzoate => 5-Fluorocyclohexadiene-cis,cis-1,2-diol-1-carboxylate. 3-Fluorobenzoate + NADH + H+ + Oxygen <=> 5-Fluorocyclohexadiene-cis,cis-1,2-diol-1-carboxylate + NAD+ (R08109, EC 1.14.12.10). Catalysed by benzoate/toluate 1,2-dioxygenase subunit alpha: HT578_08805; benzoate/toluate 1,2-dioxygenase subunit beta: benB.
* 5-Fluorocyclohexadiene-cis,cis-1,2-diol-1-carboxylate => 4-Fluorocatechol. 5-Fluorocyclohexadiene-cis,cis-1,2-diol-1-carboxylate + NAD+ <=> 4-Fluorocatechol + NADH + CO2 + H+ (R08112, EC 1.3.1.25). Catalysed by dihydroxycyclohexadiene carboxylate dehydrogenase: HT578_08795.
* 4-Fluorobenzoate => 4-Fluorocyclohexadiene-cis,cis-1,2-diol-1-carboxylate. 4-Fluorobenzoate + NADH + H+ + Oxygen <=> 4-Fluorocyclohexadiene-cis,cis-1,2-diol-1-carboxylate + NAD+ (R08110, EC 1.14.12.10). Catalysed by benzoate/toluate 1,2-dioxygenase subunit alpha: HT578_08805; benzoate/toluate 1,2-dioxygenase subunit beta: benB.
* 4-Fluorocyclohexadiene-cis,cis-1,2-diol-1-carboxylate => 4-Fluorocatechol. 4-Fluorocyclohexadiene-cis,cis-1,2-diol-1-carboxylate + NAD+ <=> 4-Fluorocatechol + NADH + CO2 + H+ (R08113, EC 1.3.1.25). Catalysed by dihydroxycyclohexadiene carboxylate dehydrogenase: HT578_08795.

Name of this pathway: Degradation of aromatic compounds - Novosphingobium decolorationis
KEGG pathway ndr01220
Class: Pathway map

[Modules complete in this genome]
* Catechol ortho-cleavage, catechol => 3-oxoadipate (M00568)
